Biosynthesis of secondary metabolites - Methanococcus maripaludis S2 (part 2 of 2)
KEGG pathway mmp01110
Organism: Methanococcus maripaludis S2 (Prokaryotes > Archaea > Methanobacteriota > Methanococcus)
Derived from the reference map by orthology, which does not show that the pathway is active here.

## Further reactions
* sn-Glycerol 1-phosphate <=> 3-(O-Geranylgeranyl)-sn-glycerol 1-phosphate. Geranylgeranyl diphosphate + sn-Glycerol 1-phosphate <=> Diphosphate + 3-(O-Geranylgeranyl)-sn-glycerol 1-phosphate (R04158, EC 2.5.1.41). Catalysed by phosphoglycerol geranylgeranyltransferase: MMP0007.
* 3-(O-Geranylgeranyl)-sn-glycerol 1-phosphate <=> 2,3-Bis-(O-geranylgeranyl)-sn-glycerol 1-phosphate. Geranylgeranyl diphosphate + 3-(O-Geranylgeranyl)-sn-glycerol 1-phosphate <=> Diphosphate + 2,3-Bis-(O-geranylgeranyl)-sn-glycerol 1-phosphate (R04520, EC 2.5.1.42). Catalysed by geranylgeranylglycerol-phosphate geranylgeranyltransferase: MMP1677.
* 2,3-Bis-(O-geranylgeranyl)-sn-glycerol 1-phosphate <=> CDP-2,3-bis-(O-geranylgeranyl)-sn-glycerol. CTP + 2,3-Bis-(O-geranylgeranyl)-sn-glycerol 1-phosphate <=> Diphosphate + CDP-2,3-bis-(O-geranylgeranyl)-sn-glycerol (R08966, EC 2.7.7.67). Catalysed by CDP-2,3-bis-(O-geranylgeranyl)-sn-glycerol synthase: MMP1698.
* CDP-2,3-bis-(O-geranylgeranyl)-sn-glycerol <=> 2,3-Bis-(O-geranylgeranyl)-sn-glycero-1-phospho-L-serine. CDP-2,3-bis-(O-geranylgeranyl)-sn-glycerol + L-Serine <=> CMP + 2,3-Bis-(O-geranylgeranyl)-sn-glycero-1-phospho-L-serine (R10255, EC 2.7.8.38). Catalysed by archaetidylserine synthase: pssA (MMP1171).
* 2,3-Bis-(O-geranylgeranyl)-sn-glycerol 1-phosphate <=> 2,3-Bis-(O-phytanyl)-sn-glycerol 1-phosphate. 2,3-Bis-(O-phytanyl)-sn-glycerol 1-phosphate + 8 NAD+ <=> 2,3-Bis-(O-geranylgeranyl)-sn-glycerol 1-phosphate + 8 NADH + 8 H+ (R10325, EC 1.3.1.101). Catalysed by digeranylgeranylglycerophospholipid reductase: MMP0388.
* 2,3-Bis-(O-geranylgeranyl)-sn-glycerol 1-phosphate <=> 2,3-Bis-(O-phytanyl)-sn-glycerol 1-phosphate. 2,3-Bis-(O-phytanyl)-sn-glycerol 1-phosphate + 8 NADP+ <=> 2,3-Bis-(O-geranylgeranyl)-sn-glycerol 1-phosphate + 8 NADPH + 8 H+ (R10326, EC 1.3.1.101). Catalysed by digeranylgeranylglycerophospholipid reductase: MMP0388.
* 2,3-Bis-(O-geranylgeranyl)-sn-glycerol 1-phosphate <=> 2,3-Bis-(O-phytanyl)-sn-glycerol 1-phosphate. 2,3-Bis-(O-phytanyl)-sn-glycerol 1-phosphate + Acceptor <=> 2,3-Bis-(O-geranylgeranyl)-sn-glycerol 1-phosphate + Reduced acceptor (R10331, EC 1.3.7.11). Catalysed by digeranylgeranylglycerophospholipid reductase: MMP0388.
* Glycerone phosphate <=> sn-Glycerol 1-phosphate. sn-Glycerol 1-phosphate + NADP+ <=> Glycerone phosphate + NADPH + H+ (R05680, EC 1.1.1.261). Catalysed by glycerol-1-phosphate dehydrogenase [NAD(P)+]: gldA.
* Pyruvate <=> Phosphoenolpyruvate. ATP + Pyruvate + H2O <=> AMP + Phosphoenolpyruvate + Orthophosphate (R00199, EC 2.7.9.2). Catalysed by pyruvate, water dikinase: ppsA (MMP1094).
* Pyruvate <=> Phosphoenolpyruvate. ATP + Pyruvate <=> ADP + Phosphoenolpyruvate (R00200, EC 2.7.1.40). Catalysed by pyruvate kinase: MMP1605.
* Pyruvate <=> Acetyl-CoA. Pyruvate + CoA + NAD+ <=> Acetyl-CoA + CO2 + NADH + H+ (R00209, EC 1.2.1.104). Catalysed by dihydrolipoyl dehydrogenase: MMP1332.
* Pyruvate <=> Acetyl-CoA. 2 Reduced ferredoxin + Acetyl-CoA + CO2 + 2 H+ <=> 2 Oxidized ferredoxin + Pyruvate + CoA (R01196, EC 1.2.7.1, 1.2.7.11). Catalysed by pyruvate ferredoxin oxidoreductase alpha subunit: porA (MMP1505); pyruvate ferredoxin oxidoreductase beta subunit: porB (MMP1504); pyruvate ferredoxin oxidoreductase delta subunit: porD (MMP1506); pyruvate ferredoxin oxidoreductase gamma subunit: porC (MMP1507); 2-oxoglutarate/2-oxoacid ferredoxin oxidoreductase subunit alpha: korA (MMP0003), MMP0306; 2-oxoglutarate/2-oxoacid ferredoxin oxidoreductase subunit beta: MMP0305, korB (MMP1316).
* 4-Coumarate <=> 4-Hydroxystyrene. 4-Coumarate <=> 4-Hydroxystyrene + CO2 (R02952, EC 4.1.1.102). Catalysed by flavin prenyltransferase: MMP1552.
* L-Tyrosine <=> 3-(4-Hydroxyphenyl)pyruvate. L-Tyrosine + 2-Oxoglutarate <=> 3-(4-Hydroxyphenyl)pyruvate + L-Glutamate (R00734, EC 2.6.1.1, 2.6.1.9). Catalysed by aspartate aminotransferase: MMP1072; histidinol-phosphate aminotransferase: hisC.
* L-Tyrosine <=> Tyramine. L-Tyrosine <=> Tyramine + CO2 (R00736, EC 4.1.1.25). Catalysed by tyrosine decarboxylase / aspartate 1-decarboxylase: MMP0131.
* (S)-2-Acetolactate <=> (R)-Acetoin. (S)-2-Acetolactate <=> (R)-Acetoin + CO2 (R02948, EC 4.1.1.5). Catalysed by acetolactate decarboxylase: MMP0613.
* 2-Oxoglutarate <=> (R)-2-Hydroxybutane-1,2,4-tricarboxylate. Acetyl-CoA + H2O + 2-Oxoglutarate <=> (R)-2-Hydroxybutane-1,2,4-tricarboxylate + CoA (R00271, EC 2.3.3.14). Catalysed by methanogen homocitrate synthase: aksA (MMP0153).
* (R)-2-Hydroxybutane-1,2,4-tricarboxylate <=> (Z)-But-1-ene-1,2,4-tricarboxylate. (R)-2-Hydroxybutane-1,2,4-tricarboxylate <=> (Z)-But-1-ene-1,2,4-tricarboxylate + H2O (R03444, EC 4.2.1.114). Catalysed by methanogen homoaconitase large subunit: MMP1480; methanogen homoaconitase small subunit: MMP0381.
* 2-Oxoglutarate <=> Succinyl-CoA. 2 Reduced ferredoxin + Succinyl-CoA + CO2 + 2 H+ <=> 2 Oxidized ferredoxin + 2-Oxoglutarate + CoA (R01197, EC 1.2.7.11, 1.2.7.3). Catalysed by 2-oxoglutarate/2-oxoacid ferredoxin oxidoreductase subunit alpha: korA, MMP0306; 2-oxoglutarate/2-oxoacid ferredoxin oxidoreductase subunit beta: MMP0305, korB; 2-oxoglutarate ferredoxin oxidoreductase subunit delta: korD (MMP1687); 2-oxoglutarate ferredoxin oxidoreductase subunit gamma: korG (MMP1315).
* 2-Oxoglutarate <=> Succinyl-CoA. 2-Oxoglutarate + CoA + NAD+ <=> Succinyl-CoA + CO2 + NADH + H+ (R08549, EC 1.2.1.105). Catalysed by dihydrolipoyl dehydrogenase: MMP1332.
* L-Glutamate <=> N-Acetyl-L-glutamate. Acetyl-CoA + L-Glutamate <=> CoA + N-Acetyl-L-glutamate (R00259, EC 2.3.1.1). Catalysed by glutamate N-acetyltransferase / amino-acid N-acetyltransferase: argJ (MMP0897).
* N-Acetyl-L-glutamate <=> N-Acetyl-L-glutamate 5-phosphate. ATP + N-Acetyl-L-glutamate <=> ADP + N-Acetyl-L-glutamate 5-phosphate (R02649, EC 2.7.2.8). Catalysed by acetylglutamate kinase: argB (MMP0063).
* Uroporphyrinogen I <=> Coproporphyrinogen I. Uroporphyrinogen I <=> Coproporphyrinogen I + 4 CO2 (R04972, EC 4.1.1.37). Catalysed by uroporphyrinogen decarboxylase: mtaA.
* 3-Phospho-D-glycerate <=> 3-Phospho-D-glyceroyl phosphate. ATP + 3-Phospho-D-glycerate <=> ADP + 3-Phospho-D-glyceroyl phosphate (R01512, EC 2.7.2.3). Catalysed by phosphoglycerate kinase: pgk (MMP1532).
* 3-Phospho-D-glycerate <=> 3-Phosphonooxypyruvate. 3-Phospho-D-glycerate + NAD+ <=> 3-Phosphonooxypyruvate + NADH + H+ (R01513, EC 1.1.1.95). Catalysed by D-3-phosphoglycerate dehydrogenase / 2-oxoglutarate reductase: serA (MMP1588).
* L-Serine <=> O-Phospho-L-serine. O-Phospho-L-serine + H2O <=> L-Serine + Orthophosphate (R00582, EC 3.1.3.3). Catalysed by phosphoserine phosphatase: serB (MMP0541).
* 2-(2'-Methylthio)ethylmalic acid <=> 3-(2'-Methylthio)ethylmalic acid (R08620, EC 4.2.1.170). Catalysed by 3-isopropylmalate/(R)-2-methylmalate dehydratase large subunit: leuC.
* 2-Oxo-5-methylthiopentanoic acid <=> Homomethionine. 2-Oxo-5-methylthiopentanoic acid + L-Amino acid <=> Homomethionine + 2-Oxo acid (R08622, EC 2.6.1.-). Catalysed by branched-chain amino acid aminotransferase: MMP0132.
* L-Homocysteine <=> L-Methionine. 5-Methyltetrahydropteroyltri-L-glutamate + L-Homocysteine <=> Tetrahydropteroyltri-L-glutamate + L-Methionine (R04405, EC 2.1.1.14). Catalysed by 5-methyltetrahydropteroyltriglutamate--homocysteine methyltransferase: metE (MMP0401).
* 2-Phospho-D-glycerate <=> Phosphoenolpyruvate. 2-Phospho-D-glycerate <=> Phosphoenolpyruvate + H2O (R00658, EC 4.2.1.11). Catalysed by enolase 1/2/3: eno (MMP0396).
* 2-Phospho-D-glycerate <=> 3-Phospho-D-glycerate (R01518, EC 5.4.2.12). Catalysed by 2,3-bisphosphoglycerate-independent phosphoglycerate mutase: MMP0112, MMP0598, MMP1439.
* Ammonia <=> L-Glutamine. L-Glutamine + H2O <=> L-Glutamate + Ammonia (R00256, EC 3.5.1.2, 6.3.5.5). Catalysed by carbamoyl-phosphate synthase large subunit: carB; carbamoyl-phosphate synthase small subunit: carA; phosphoribosylformylglycinamidine synthase subunit PurQ / glutaminase: purQ (MMP0178).
* ADP <=> ATP. ATP + NDP <=> ADP + Nucleoside triphosphate (R00331, EC 2.7.4.6). Catalysed by nucleoside-diphosphate kinase: ndk (MMP0283).
* N-Acetyl-L-glutamate 5-semialdehyde <=> N-Acetyl-L-glutamate 5-phosphate. N-Acetyl-L-glutamate 5-semialdehyde + Orthophosphate + NADP+ <=> N-Acetyl-L-glutamate 5-phosphate + NADPH + H+ (R03443, EC 1.2.1.38). Catalysed by N-acetyl-gamma-glutamyl-phosphate reductase: argC (MMP0116).
* S-Adenosylmethioninamine + Putrescine <=> Spermidine. S-Adenosylmethioninamine + Putrescine <=> 5'-Methylthioadenosine + Spermidine (R01920, EC 2.5.1.16). Catalysed by spermidine synthase: MMP1584.
* D-Ribulose 5-phosphate <=> D-Xylulose 5-phosphate (R01529, EC 5.1.3.1). Catalysed by ribulose-phosphate 3-epimerase: rpe (MMP1114).
* D-Fructose 1,6-bisphosphate <=> Glycerone phosphate + D-Glyceraldehyde 3-phosphate (R01068, EC 4.1.2.13). Catalysed by fructose 1,6-bisphosphate aldolase/phosphatase: MMP0317; fructose-bisphosphate aldolase / 6-deoxy-5-ketofructose 1-phosphate synthase: MMP0293; fructose-bisphosphate aldolase / 2-amino-3,7-dideoxy-D-threo-hept-6-ulosonate synthase: MMP0686.
* D-Glyceraldehyde 3-phosphate <=> Glycerone phosphate (R01015, EC 5.3.1.1). Catalysed by triosephosphate isomerase (TIM): tpiA (MMP0687).
* D-Glyceraldehyde 3-phosphate <=> 3-Phospho-D-glyceroyl phosphate. D-Glyceraldehyde 3-phosphate + Orthophosphate + NAD+ <=> 3-Phospho-D-glyceroyl phosphate + NADH + H+ (R01061, EC 1.2.1.59). Catalysed by glyceraldehyde-3-phosphate dehydrogenase (NAD(P)+) (phosphorylating): MMP0325.
* D-Glyceraldehyde 3-phosphate <=> 3-Phospho-D-glyceroyl phosphate. D-Glyceraldehyde 3-phosphate + Orthophosphate + NADP+ <=> 3-Phospho-D-glyceroyl phosphate + NADPH + H+ (R01063, EC 1.2.1.59). Catalysed by glyceraldehyde-3-phosphate dehydrogenase (NAD(P)+) (phosphorylating): MMP0325.
* D-Glyceraldehyde 3-phosphate + D-Fructose 6-phosphate <=> D-Erythrose 4-phosphate + D-Xylulose 5-phosphate. D-Fructose 6-phosphate + D-Glyceraldehyde 3-phosphate <=> D-Erythrose 4-phosphate + D-Xylulose 5-phosphate (R01067, EC 2.2.1.1). Catalysed by transketolase: MMP1113, MMP1115.
* D-Glyceraldehyde 3-phosphate + Sedoheptulose 7-phosphate <=> D-Xylulose 5-phosphate + D-Ribose 5-phosphate. Sedoheptulose 7-phosphate + D-Glyceraldehyde 3-phosphate <=> D-Ribose 5-phosphate + D-Xylulose 5-phosphate (R01641, EC 2.2.1.1). Catalysed by transketolase: MMP1113, MMP1115.
* D-Ribose 5-phosphate <=> 5-Phospho-alpha-D-ribose 1-diphosphate. ATP + D-Ribose 5-phosphate <=> AMP + 5-Phospho-alpha-D-ribose 1-diphosphate (R01049, EC 2.7.6.1). Catalysed by ribose-phosphate pyrophosphokinase: prsA (MMP0410).
* D-Ribose 5-phosphate <=> D-Ribulose 5-phosphate (R01056, EC 5.3.1.6). Catalysed by ribose 5-phosphate isomerase A: MMP1189.
* D-Glyceraldehyde 3-phosphate + Sedoheptulose 7-phosphate <=> D-Erythrose 4-phosphate + D-Fructose 6-phosphate. Sedoheptulose 7-phosphate + D-Glyceraldehyde 3-phosphate <=> D-Erythrose 4-phosphate + D-Fructose 6-phosphate (R08575, EC 2.2.1.2). Catalysed by transaldolase: tal (MMP1308).
* D-Fructose 6-phosphate <=> D-Fructose 1,6-bisphosphate. D-Fructose 1,6-bisphosphate + H2O <=> D-Fructose 6-phosphate + Orthophosphate (R00762, EC 3.1.3.11). Catalysed by fructose 1,6-bisphosphate aldolase/phosphatase: MMP0317.
* D-Fructose 1,6-bisphosphate <=> 6-Deoxy-5-ketofructose 1-phosphate. Methylglyoxal + D-Fructose 1,6-bisphosphate <=> D-Glyceraldehyde 3-phosphate + 6-Deoxy-5-ketofructose 1-phosphate (R10049, EC 2.2.1.11). Catalysed by fructose-bisphosphate aldolase / 6-deoxy-5-ketofructose 1-phosphate synthase: MMP0293.
* L-Aspartate 4-semialdehyde + 6-Deoxy-5-ketofructose 1-phosphate <=> 2-Amino-3,7-dideoxy-D-threo-hept-6-ulosonic acid. L-Aspartate 4-semialdehyde + 6-Deoxy-5-ketofructose 1-phosphate <=> 2-Amino-3,7-dideoxy-D-threo-hept-6-ulosonic acid + Hydroxypyruvaldehyde phosphate (R08568, EC 2.2.1.10). Catalysed by fructose-bisphosphate aldolase / 2-amino-3,7-dideoxy-D-threo-hept-6-ulosonate synthase: MMP0686.
* 2-Amino-3,7-dideoxy-D-threo-hept-6-ulosonic acid <=> 3-Dehydroquinate. 2-Amino-3,7-dideoxy-D-threo-hept-6-ulosonic acid + H2O + NAD+ <=> 3-Dehydroquinate + Ammonia + NADH + H+ (R08569, EC 1.4.1.24). Catalysed by 3-dehydroquinate synthase II: MMP0006.
* D-Fructose 6-phosphate <=> D-Fructose 1,6-bisphosphate. ADP + D-Fructose 6-phosphate <=> AMP + D-Fructose 1,6-bisphosphate (R05805, EC 2.7.1.146). Catalysed by ADP-dependent phosphofructokinase/glucokinase: pfkC (MMP1296).
* L-2-Aminoadipate <=> 2-Oxoadipate. L-2-Aminoadipate + 2-Oxoglutarate <=> 2-Oxoadipate + L-Glutamate (R01939, EC 2.6.1.39). Catalysed by 2-aminoadipate transaminase: MMP0096.
* 2-Oxoadipate <=> Glutaryl-CoA. 2-Oxoadipate + CoA + NAD+ <=> Glutaryl-CoA + CO2 + NADH + H+ (R01933, EC 1.2.1.-). Catalysed by dihydrolipoyl dehydrogenase: MMP1332.
* Sirohydrochlorin <=> Nickel-sirohydrochlorin. Sirohydrochlorin + Nickel(2+) <=> Nickel-sirohydrochlorin + 2 H+ (R11626, EC 4.99.1.11). Catalysed by sirohydrochlorin cobalto/nickelchelatase: cbiX(s) (MMP0164).
* Nickel-sirohydrochlorin a,c-diamide <=> 15,17(3)-Seco-F430-17(3)-acid. ATP + Nickel-sirohydrochlorin a,c-diamide + 3 Reduced acceptor + H2O <=> ADP + Orthophosphate + 15,17(3)-Seco-F430-17(3)-acid + 3 Acceptor (R11628, EC 6.3.3.7). Catalysed by Ni-sirohydrochlorin a,c-diamide reductive cyclase subunit CfbD: MMP0428.
* 15,17(3)-Seco-F430-17(3)-acid <=> Coenzyme F430. 15,17(3)-Seco-F430-17(3)-acid + ATP <=> Coenzyme F430 + ADP + Orthophosphate (R11629, EC 6.4.1.9). Catalysed by coenzyme F430 synthetase: MMP0173.
* Indole <=> L-Tryptophan. L-Serine + Indole <=> L-Tryptophan + H2O (R00674, EC 4.2.1.20). Catalysed by tryptophan synthase alpha chain: trpA; tryptophan synthase beta chain: trpB.
* S-Adenosyl-L-methionine <=> S-Adenosylmethioninamine. S-Adenosyl-L-methionine + H+ <=> S-Adenosylmethioninamine + CO2 (R00178, EC 4.1.1.50). Catalysed by S-adenosylmethionine decarboxylase: MMP1583.
* L-Arginine <=> Agmatine. L-Arginine <=> Agmatine + CO2 (R00566, EC 4.1.1.19). Catalysed by arginine decarboxylase: pdaD (MMP1582).
* Agmatine <=> Putrescine. Agmatine + H2O <=> Putrescine + Urea (R01157, EC 3.5.3.11). Catalysed by agmatinase: MMP1585.
* Prephenate <=> 3-(4-Hydroxyphenyl)pyruvate. Prephenate + NAD+ <=> 3-(4-Hydroxyphenyl)pyruvate + CO2 + NADH + H+ (R01728, EC 1.3.1.12). Catalysed by prephenate dehydrogenase: tyrA (MMP1514).
* (S)-Malate <=> Fumarate. (S)-Malate <=> Fumarate + H2O (R01082, EC 4.2.1.2). Catalysed by fumarate hydratase subunit alpha: fumA (MMP0130); fumarate hydratase subunit beta: MMP1548.
* alpha-D-Glucose 6-phosphate <=> beta-D-Glucose 6-phosphate (R02739, EC 5.3.1.9). Catalysed by glucose-6-phosphate isomerase: MMP1295.
* alpha-D-Glucose 6-phosphate <=> beta-D-Fructose 6-phosphate (R02740, EC 5.3.1.9). Catalysed by glucose-6-phosphate isomerase: MMP1295.
* alpha-D-Glucose 6-phosphate <=> D-Fructose 6-phosphate (R13199, EC 5.3.1.9). Catalysed by glucose-6-phosphate isomerase: MMP1295.
* D-Glucose 6-phosphate <=> D-Fructose 6-phosphate (R00771, EC 5.3.1.9). Catalysed by glucose-6-phosphate isomerase: MMP1295.
* Starch <=> D-Glucose 1-phosphate. Starch + Orthophosphate <=> Amylose + D-Glucose 1-phosphate (R02111, EC 2.4.1.1). Catalysed by glycogen phosphorylase: glgP (MMP1220).
* Starch <=> Maltose + Dextrin. Starch <=> Dextrin + Maltose (R02112, EC 3.2.1.1). Catalysed by alpha-amylase: MMP1291.
* Maltodextrin <=> Maltose. Maltodextrin + H2O <=> Maltose (R11262, EC 3.2.1.1). Catalysed by alpha-amylase: MMP1291.
* Succinate <=> Succinyl-CoA. ATP + Succinate + CoA <=> ADP + Orthophosphate + Succinyl-CoA (R00405, EC 6.2.1.5). Catalysed by succinyl-CoA synthetase alpha subunit: sucD (MMP0955); succinyl-CoA synthetase beta subunit: sucC (MMP1105).
* Succinate <=> Fumarate. Fumarate + Coenzyme M + Coenzyme B <=> Succinate + Coenzyme M 7-mercaptoheptanoylthreonine-phosphate heterodisulfide (R10660, EC 1.3.4.1). Catalysed by fumarate reductase (CoM/CoB) subunit A: frdA (MMP1277); fumarate reductase (CoM/CoB) subunit B: MMP1067.
* Aminofructose 6-phosphate <=> Iminoerythrose 4-phosphate. Aminofructose 6-phosphate + D-Ribose 5-phosphate <=> Iminoerythrose 4-phosphate + Sedoheptulose 7-phosphate (R06590, EC 2.2.1.1). Catalysed by transketolase: MMP1113, MMP1115.
* AMP <=> ADP. ATP + AMP <=> 2 ADP (R00127, EC 2.7.4.3). Catalysed by adenylate kinase: adkA (MMP1031); adenylate kinase: MMP1534.
* IMP <=> 1-(5'-Phosphoribosyl)-5-formamido-4-imidazolecarboxamide. IMP + H2O <=> 1-(5'-Phosphoribosyl)-5-formamido-4-imidazolecarboxamide (R01127, EC 3.5.4.10). Catalysed by IMP cyclohydrolase: purO (MMP1310).
* IMP <=> Xanthosine 5'-phosphate. IMP + NAD+ + H2O <=> Xanthosine 5'-phosphate + NADH + H+ (R01130, EC 1.1.1.205). Catalysed by IMP dehydrogenase: guaB (MMP0133).
* Xanthosine 5'-phosphate <=> Xanthosine. Xanthosine 5'-phosphate + H2O <=> Xanthosine + Orthophosphate (R02719, EC 3.1.3.5). Catalysed by 5'/3'-nucleotidase: surE (MMP1051).
* L-Asparagine <=> L-Aspartate. ATP + L-Aspartate + L-Glutamine + H2O <=> AMP + Diphosphate + L-Asparagine + L-Glutamate (R00578, EC 6.3.5.4). Catalysed by asparagine synthase (glutamine-hydrolysing): asnB (MMP0918).
* Ethanol <=> Acetaldehyde. Ethanol + NAD+ <=> Acetaldehyde + NADH + H+ (R00754, EC 1.1.1.1). Catalysed by alcohol dehydrogenase: MMP0802.
* 5-Phosphoribosylamine <=> 5-Phospho-alpha-D-ribose 1-diphosphate. 5-Phosphoribosylamine + Diphosphate + L-Glutamate <=> L-Glutamine + 5-Phospho-alpha-D-ribose 1-diphosphate + H2O (R01072, EC 2.4.2.14). Catalysed by amidophosphoribosyltransferase: purF (MMP1146).
* L-Leucine <=> 4-Methyl-2-oxopentanoate. L-Leucine + 2-Oxoglutarate <=> 4-Methyl-2-oxopentanoate + L-Glutamate (R01090, EC 2.6.1.42). Catalysed by branched-chain amino acid aminotransferase: MMP0132.
* beta-D-Glucose <=> beta-D-Glucose 6-phosphate. beta-D-Glucose + ADP <=> beta-D-Glucose 6-phosphate + AMP (R09086, EC 2.7.1.147). Catalysed by ADP-dependent phosphofructokinase/glucokinase: pfkC.
* Homoisocitrate <=> 2-Oxoadipate. Homoisocitrate + NAD+ <=> 2-Oxoadipate + CO2 + NADH + H+ (R01934, EC 1.1.1.87). Catalysed by methanogen homoisocitrate dehydrogenase: aksF (MMP0880).
* N-Acetylornithine <=> N-Acetyl-L-glutamate 5-semialdehyde. N-Acetylornithine + 2-Oxoglutarate <=> N-Acetyl-L-glutamate 5-semialdehyde + L-Glutamate (R02283, EC 2.6.1.11). Catalysed by acetylornithine/N-succinyldiaminopimelate aminotransferase: MMP1101.
* 5-Phosphoribosylamine <=> 5'-Phosphoribosylglycinamide. ATP + 5-Phosphoribosylamine + Glycine <=> ADP + Orthophosphate + 5'-Phosphoribosylglycinamide (R04144, EC 6.3.4.13). Catalysed by phosphoribosylamine---glycine ligase: purD (MMP0392).
* 5'-Phosphoribosyl-N-formylglycinamide <=> 2-(Formamido)-N1-(5'-phosphoribosyl)acetamidine. ATP + 5'-Phosphoribosyl-N-formylglycinamide + L-Glutamine + H2O <=> ADP + Orthophosphate + 2-(Formamido)-N1-(5'-phosphoribosyl)acetamidine + L-Glutamate (R04463, EC 6.3.5.3). Catalysed by phosphoribosylformylglycinamidine synthase subunit PurQ / glutaminase: purQ; phosphoribosylformylglycinamidine synthase subunit PurSL: purL (MMP0179).
* 2-(Formamido)-N1-(5'-phosphoribosyl)acetamidine <=> Aminoimidazole ribotide. ATP + 2-(Formamido)-N1-(5'-phosphoribosyl)acetamidine <=> ADP + Orthophosphate + Aminoimidazole ribotide (R04208, EC 6.3.3.1). Catalysed by phosphoribosylformylglycinamidine cyclo-ligase: purM (MMP0882), purM (MMP1254).
* 5-Carboxyamino-1-(5-phospho-D-ribosyl)imidazole <=> 1-(5-Phospho-D-ribosyl)-5-amino-4-imidazolecarboxylate (R07405, EC 5.4.99.18). Catalysed by 5-(carboxyamino)imidazole ribonucleotide mutase: purE (MMP0282).
* 1-(5-Phospho-D-ribosyl)-5-amino-4-imidazolecarboxylate <=> 1-(5'-Phosphoribosyl)-5-amino-4-(N-succinocarboxamide)-imidazole. ATP + 1-(5-Phospho-D-ribosyl)-5-amino-4-imidazolecarboxylate + L-Aspartate <=> ADP + Orthophosphate + 1-(5'-Phosphoribosyl)-5-amino-4-(N-succinocarboxamide)-imidazole (R04591, EC 6.3.2.6). Catalysed by phosphoribosylaminoimidazole-succinocarboxamide synthase: purC (MMP0540).
* 1-(5'-Phosphoribosyl)-5-amino-4-(N-succinocarboxamide)-imidazole <=> 1-(5'-Phosphoribosyl)-5-amino-4-imidazolecarboxamide. 1-(5'-Phosphoribosyl)-5-amino-4-(N-succinocarboxamide)-imidazole <=> Fumarate + 1-(5'-Phosphoribosyl)-5-amino-4-imidazolecarboxamide (R04559, EC 4.3.2.2). Catalysed by adenylosuccinate lyase: purB (MMP0971).
* 1-(5'-Phosphoribosyl)-5-amino-4-imidazolecarboxamide <=> 1-(5'-Phosphoribosyl)-5-formamido-4-imidazolecarboxamide. Formate + ATP + 1-(5'-Phosphoribosyl)-5-amino-4-imidazolecarboxamide <=> ADP + Orthophosphate + 1-(5'-Phosphoribosyl)-5-formamido-4-imidazolecarboxamide (R06975, EC 6.3.4.23). Catalysed by 5-formaminoimidazole-4-carboxamide-1-(beta)-D-ribofuranosyl 5'-monophosphate synthetase: MMP1373.
* 5'-Phosphoribosylglycinamide <=> 5'-Phosphoribosyl-N-formylglycinamide. Formate + ATP + 5'-Phosphoribosylglycinamide <=> ADP + Orthophosphate + 5'-Phosphoribosyl-N-formylglycinamide (R06974, EC 6.3.1.21). Catalysed by phosphoribosylglycinamide formyltransferase 2: purT (MMP0123).
* Homoisocitrate <=> (Z)-But-1-ene-1,2,4-tricarboxylate. Homoisocitrate <=> (Z)-But-1-ene-1,2,4-tricarboxylate + H2O (R04371, EC 4.2.1.114). Catalysed by methanogen homoaconitase large subunit: MMP1480; methanogen homoaconitase small subunit: MMP0381.
* alpha-D-Glucose <=> alpha-D-Glucose 6-phosphate. alpha-D-Glucose + ADP <=> alpha-D-Glucose 6-phosphate + AMP (R09085, EC 2.7.1.147). Catalysed by ADP-dependent phosphofructokinase/glucokinase: pfkC.
* UDP-glucose <=> D-Glucose 1-phosphate. UTP + D-Glucose 1-phosphate <=> Diphosphate + UDP-glucose (R00289, EC 2.7.7.9). Catalysed by UTP--glucose-1-phosphate uridylyltransferase: MMP1091.
* Enzyme N6-(dihydrolipoyl)lysine + NAD+ <=> Enzyme N6-(lipoyl)lysine + NADH + H+ (R07618, EC 1.8.1.4). Catalysed by dihydrolipoyl dehydrogenase: MMP1332.

## Other genes on the map
* MMP1218: ornithine cyclodeaminase [K28013; EC 4.3.1.12]

## Modules complete in this genome
* Lysine biosynthesis, DAP aminotransferase pathway, aspartate => lysine (M00527)
* Valine/isoleucine biosynthesis, pyruvate => valine / 2-oxobutanoate => isoleucine (M00019)
* Tryptophan biosynthesis, chorismate => tryptophan (M00023)
* C10-C20 isoprenoid biosynthesis, bacteria (M00364)
* C10-C20 isoprenoid biosynthesis, archaea (M00365)
* Threonine biosynthesis, aspartate => homoserine => threonine (M00018)
* Leucine biosynthesis, 2-oxoisovalerate => 2-oxoisocaproate (M00432)
* C5 isoprenoid biosynthesis, mevalonate pathway, archaea (M00849)

## Related pathways
* Glycolysis / Gluconeogenesis; Citrate cycle (TCA cycle); Pentose phosphate pathway; Arginine biosynthesis; Purine metabolism; Alanine, aspartate and glutamate metabolism; Glycine, serine and threonine metabolism; Monobactam biosynthesis; Cysteine and methionine metabolism; Valine, leucine and isoleucine degradation; Valine, leucine and isoleucine biosynthesis; Lysine biosynthesis; Histidine metabolism; Tryptophan metabolism; Phenylalanine, tyrosine and tryptophan biosynthesis; Novobiocin biosynthesis; Starch and sucrose metabolism; Glycerophospholipid metabolism; Glyoxylate and dicarboxylate metabolism; Butanoate metabolism; Riboflavin metabolism; Pantothenate and CoA biosynthesis; Porphyrin metabolism; Terpenoid backbone biosynthesis; Biosynthesis of various plant secondary metabolites
